A KEGG organism pathway
Organism: Klebsiella pneumoniae 30684/NJST258_2 (Prokaryotes > Bacteria > Enterobacteria > Klebsiella)
Projected from a reference pathway through KEGG orthologs, so not all of it need apply to this organism.

Reactions
  L-Alanine <=> D-Alanine (R00401, EC 5.1.1.1). Catalysed by alanine racemase: KPNJ2_02082, KPNJ2_05149.
  D-Alanine => D-Alanyl-D-alanine. ATP + 2 D-Alanine <=> ADP + Orthophosphate + D-Alanyl-D-alanine (R01150, EC 6.3.2.4). Catalysed by D-alanine-D-alanine ligase: KPNJ2_04329, KPNJ2_04592.
  D-Glutamine => D-Glutamate. D-Glutamine + H2O <=> D-Glutamate + Ammonia (R01579, EC 3.5.1.2). Catalysed by glutaminase: KPNJ2_02831.
  D-Glutamate => UDP-N-acetylmuramoyl-L-alanyl-D-glutamate. ATP + UDP-N-acetylmuramoyl-L-alanine + D-Glutamate <=> ADP + Orthophosphate + UDP-N-acetylmuramoyl-L-alanyl-D-glutamate (R02783, EC 6.3.2.9). Catalysed by UDP-N-acetylmuramoylalanine--D-glutamate ligase: KPNJ2_04596.
  N-Acetyl-D-glutamate <=> N-Acetyl-L-glutamate (R13097, EC 5.1.1.25). Catalysed by L-Ala-D/L-Glu epimerase / N-acetyl-D-glutamate racemase: KPNJ2_03179.
  L-Glutamate <=> D-Glutamate (R00260, EC 5.1.1.3). Catalysed by glutamate racemase: KPNJ2_05293.
  D-Serine <=> Pyruvate. D-Serine <=> Pyruvate + Ammonia (R00221, EC 4.3.1.18). Catalysed by D-serine dehydratase: KPNJ2_00025, KPNJ2_04767.
  D-Phenylalanine => Phenylpyruvate. D-Phenylalanine + H2O + Quinone <=> Phenylpyruvate + Ammonia + Hydroquinone (R01374, EC 1.4.5.1). Catalysed by D-amino-acid dehydrogenase: KPNJ2_02081, KPNJ2_02241.
  D-Cysteine => Pyruvate. D-Cysteine + H2O <=> Hydrogen sulfide + Ammonia + Pyruvate (R01874, EC 4.4.1.15). Catalysed by D-cysteine desulfhydrase: KPNJ2_01961.
  LL-2,6-Diaminoheptanedioate <=> meso-2,6-Diaminoheptanedioate (R02735, EC 5.1.1.7). Catalysed by diaminopimelate epimerase: KPNJ2_05244.
  meso-2,6-Diaminoheptanedioate => L-Lysine. meso-2,6-Diaminoheptanedioate <=> L-Lysine + CO2 (R00451, EC 4.1.1.20). Catalysed by diaminopimelate decarboxylase: KPNJ2_01022.

The pathway described above: D-Amino acid metabolism - Klebsiella pneumoniae 30684/NJST258_2
KEGG pathway kps00470
Class: Metabolism > Metabolism of other amino acids
